Exchange and demand reactions in Parabacteroides distasonis
Subsystem of 823.3332 (emmamglass/ProbioticsAndWomensHealth), a genome-scale metabolic model of Parabacteroides distasonis. It holds 48 reactions.

Boundary reactions, extracellular, both ways: Co2+; K+; L-Histidine; L-Phenylalanine; Na+; Nicotinamide; L-Valine; L-Leucine; Phosphate; Pyridoxol; Deoxyuridine; Thiamin; Nitrate; Ca2+; Mn2+; Inosine; Thyminose; Folate; Nitrite; Mg; Trithionate; L-Tyrosine; BIOT; PAN; L-Tryptophan; Riboflavin; L-Methionine; Cl-; Fe2+; H2O; H+; D-mannose-6-phosphate; Menaquinol 8; L-Alanine; L-Arginine; L-Asparagine; L-Aspartate; L-Cysteine; L-Glutamine; L-Glutamate; Glycine; L-Isoleucine; L-Lysine; L-Proline; L-Serine; L-Threonine; D-Glucose.

Boundary reactions, cytosol, leaves the system: Biomass.